One subsystem of Capsella_grandiflora_SEED_model (dengxiao01/model_contorl), a genome-scale metabolic model of Capsella grandiflora: 6 reactions and 7 genes.
The model file names no subsystems; reactions are grouped by the subsystem or pathway that their identifiers have in BiGG, VMH, KEGG or MetaCyc, so a group may be only a fragment of its pathway.

reaction | equation | compartment | EC | gene rule | PMID
Feruloyl-CoA:tyramine N-(hydroxycinnamoyl)transferase | Feruloyl-CoA + Tyramine → CoA + H+ + N-Feruloyltyramine | cytosol_0 | 2.3.1.110 | Cagra.6263s0007.1 or Cagra.12914s0001.1 or Cagra.0716s0019.1 | -
acyl-coa thiolase (c18:1(c9)) | H2O + cis-octadec-9-enoyl-coa → CoA + H+ + Oleate | peroxisome_0 | 3.1.2.-, 3.1.2.2 | Cagra.4456s0010.1 or Cagra.1968s0111.1 | -
RXN-1103 | NADPH + O2 + H+ + 4-Coumarate → H2O + NADP + Caffeate | cytosol_0 | - | Cagra.1642s0055.1 | -
RXN-1103 | NADPH + O2 + H+ + 4-Coumarate → H2O + NADP + Caffeate | endoplasmic_Reticulum_0 | - | Cagra.1642s0055.1 | -
RXN-2121 | NADP + (9Z)-18-hydroxyoctadec-9-enoate ⇌ NADPH + H+ + 18-Oxooleate | cytosol_0 | 1.1.1.- | Cagra.1013s0014.1 | -
RXN-2122 | H2O + NADP + 18-Oxooleate ⇌ NADPH + 2 H+ + 1,18-9Z-octadecenedioic acid | cytosol_0 | 1.2.1.- | unknown gene | -

Genes: Cagra.6263s0007.1, Cagra.12914s0001.1, Cagra.0716s0019.1, Cagra.4456s0010.1, Cagra.1968s0111.1, Cagra.1642s0055.1, Cagra.1013s0014.1

Subsystem: suberin monomers biosynthesis